AGORA2 Escherichia coli O104 H4 str H112180280: Tyrosine metabolism
Organism: Escherichia coli O104 H4 str H112180280
9 reactions and 22 genes.

reaction | equation | compartment | EC | gene rule | PMID
34DHOXPEGOX: 3, 4-Dihydroxyphenylethyleneglycol:NAD+ Oxidoreductase | 3,4-Dihydroxymandelaldehyde + H+ + NADH <-> 3,4-Dihydroxyphenylethyleneglycol + NAD+ | cytosol | 1.1.1.1 | GQU_RS0222445 or GQU_RS0203310 or GQU_RS0208880 or GQU_RS0200845 or WP_000737352.1 or WP_000061766.1 or GQU_RS0224210 or GQU_RS2000000229870 or GQU_RS0210220 or WP_001386983.1 | -
L_AROND: Arogenate dehydrogenase (NAD+) | L-Arogenate + NAD+ <-> CO2 + NADH + L-tyrosine | cytosol | 1.3.1.43 | 1042804.3.2483_10_23.peg | -
2IMZS: 2-iminoacetate synthase | S-Adenosyl-L-methionine + NADPH + L-tyrosine <-> 5-Deoxyadenosine + H+ + Iminoglycine + L-methionine + NADP+ + p-Cresol | cytosol | - | 1042804.3.5136.peg | -
TYRTA: Tyrosine Transaminase | 2-Oxoglutarate + L-tyrosine <-> 3-(4-hydroxyphenyl)pyruvate + L-glutamate | cytosol | 2.6.1.1, 2.6.1.5, 2.6.1.57, 2.6.1.9 | 1042804.3.1104_21.peg or 1042804.3.1902_20.peg or 1042804.3.402_21.peg or 1042804.3.4255_21.peg or 1042804.3.5064_16.peg | -
34HPPORdc: 4-Hydroxyphenylpyruvate:oxygen oxidoreductase (decarboxylating) | 2 3-(4-hydroxyphenyl)pyruvate + O2 -> 2 4-hydroxyphenylacetate + 2 CO2 | cytosol | - | WP_000815352.1 | -
MPTI: 3-Maleylpyruvate cis-trans-isomerase | Maleylpyruvate <-> 3-Fumarylpyruvate | cytosol | - | WP_000969376.1 or WP_000861334.1 | -
PPND: prephenate dehydrogenase | NAD+ + Prephenate -> 3-(4-hydroxyphenyl)pyruvate + CO2 + NADH | cytosol | 1.3.1.12 | 1042804.3.2483_10_23.peg | -
PPND2: PrephenateNADP+ oxidoreductase(decarboxylating) | NADP+ + Prephenate -> 3-(4-hydroxyphenyl)pyruvate + CO2 + NADPH | cytosol | 1.3.1.13 | GQU_RS0216915 | -
TYROXDAc: Tyramine:Oxygen Oxidoreductase (Deaminating) (Flavin-Containing) (Cytosol) | H2O + O2 + Tyramine -> (4-hydroxyphenyl)acetaldehyde + Hydrogen peroxide + Ammonium | cytosol | 1.4.3.21, 1.4.3.4, 1.4.9.2, 1.4.99.4 | GQU_RS0209790 | -

Genes: 1042804.3.5136.peg, GQU_RS0222445, GQU_RS0203310, GQU_RS0208880, GQU_RS0200845, WP_000737352.1, WP_000061766.1, GQU_RS0224210, GQU_RS2000000229870, GQU_RS0210220, WP_001386983.1, WP_000815352.1, 1042804.3.2483_10_23.peg, WP_000969376.1, WP_000861334.1, GQU_RS0216915, GQU_RS0209790, 1042804.3.1104_21.peg, 1042804.3.1902_20.peg, 1042804.3.402_21.peg, 1042804.3.4255_21.peg, 1042804.3.5064_16.peg